Chloroalkane and chloroalkene degradation in Corynebacterium tuscaniense DNF00037
Subsystem of 1401064.3 (emmamglass/ProbioticsAndWomensHealth), a genome-scale metabolic model of Corynebacterium tuscaniense DNF00037. It holds 3 reactions and 5 genes.
The model file names no subsystems; reactions are grouped by the subsystem or pathway that their identifiers have in BiGG, VMH, KEGG or MetaCyc, so a group may be only a fragment of its pathway.
Identifiers like gym:GYMC10_3212 are KEGG genes, often of other species, which seem to stand in for this genome's matching genes.

- cis-3-Chloro-2-propene-1-ol + NAD ⇌ cis-3-Chloroallyl aldehyde + NADH + H+ in the cytosol. cis-3-Chloro-2-propene-1-ol:NAD+ oxidoreductase (EC 1.1.1.1), encoded by gym:GYMC10_3212 or cgv:CGLAU_11110.
- Ethyne + H2O + ATP + H+ + Reducedferredoxin ⇌ Ethylene + ADP + Phosphate + Oxidizedferredoxin in the cytosol. Reduced Ferredoxin:Acetylene Oxidoreductase (Atp-Hydrolysing) (EC 1.18.6.1), encoded by dku:Desku_2205 or azr:CJ010_03560.
- 1,2-Ethanediol → Ethylene oxide + H2O in the cytosol. ethylene oxide hydrolase (EC 3.3.2.10), encoded by tbh:Tbon_07320.